Cardiolipin Biosynthesis CL(18:1(9Z)/22:5(7Z,10Z,13Z,16Z,19Z)/22:6(4Z,7Z,10Z,13Z,16Z,19Z)/18:1(11Z)) (SMP0094703, PW095724)

Organism: Rattus norvegicus
Category: Metabolic

Description:
Cardiolipin (CL) is an important component of the inner mitochondrial membrane where it constitutes about 20% of the total lipid composition. It is essential for the optimal function of numerous enzymes that are involved in mitochondrial energy metabolism (Wikipedia). Cardiolipin biosynthesis occurs mainly in the mitochondria, but there also exists an alternative synthesis route for CDP-diacylglycerol that takes place in the endoplasmic reticulum. This second route may supplement this pathway. All membrane-localized enzymes are coloured dark green in the image. First, dihydroxyacetone phosphate (or glycerone phosphate) from glycolysis is used by the cytosolic enzyme glycerol-3-phosphate dehydrogenase [NAD(+)] to synthesize sn-glycerol 3-phosphate. Second, the mitochondrial outer membrane enzyme glycerol-3-phosphate acyltransferase esterifies an acyl-group to the sn-1 position of sn-glycerol 3-phosphate to form 1-acyl-sn-glycerol 3-phosphate (lysophosphatidic acid or LPA). Third, the enzyme 1-acyl-sn-glycerol-3-phosphate acyltransferase converts LPA into phosphatidic acid (PA or 1,2-diacyl-sn-glycerol 3-phosphate) by esterifying an acyl-group to the sn-2 position of the glycerol backbone. PA is then transferred to the inner mitochondrial membrane to continue cardiolipin synthesis. Fourth, magnesium-dependent phosphatidate cytidylyltransferase catalyzes the conversion of PA into CDP-diacylglycerol. Fifth, CDP-diacylglycerol--glycerol-3-phosphate 3-phosphatidyltransferase synthesizes phosphatidylglycerophosphate (PGP). Sixth, phosphatidylglycerophosphatase and protein-tyrosine phosphatase dephosphorylates PGP to form phosphatidylglycerol (PG). Last, cardiolipin synthase catalyzes the synthesis of cardiolipin by transferring a phosphatidyl group from a second CDP-diacylglycerol to PG. It requires a divalent metal cation cofactor.

Steps:
1. NADH + Dihydroxyacetone phosphate + Hydrogen Ion => NAD + Glycerol 3-phosphate; catalyst: Glycerol-3-phosphate dehydrogenase [NAD(+)], cytoplasmic (Gpd1l)
2. Oleoyl-CoA + Glycerol 3-phosphate => Coenzyme A + LPA(18:1(9Z)/0:0); catalyst: Glycerol-3-phosphate acyltransferase 2, mitochondrial (Gpat2)
3. Clupanodonoyl-CoA + LPA(18:1(9Z)/0:0) => Coenzyme A + PA(18:1(9Z)/22:5(7Z,10Z,13Z,16Z,19Z)); catalyst: 1-acylglycerol-3-phosphate O-acyltransferase 1
4. Transport: PA(18:1(9Z)/22:5(7Z,10Z,13Z,16Z,19Z)) [Mitochondrial Outer Membrane] => PA(18:1(9Z)/22:5(7Z,10Z,13Z,16Z,19Z)) [Mitochondrial Inner Membrane]
5. Cytidine triphosphate + PA(18:1(9Z)/22:5(7Z,10Z,13Z,16Z,19Z)) => CDP-DG(18:1(9Z)/22:5(7Z,10Z,13Z,16Z,19Z)) + Pyrophosphate; catalyst: Phosphatidate cytidylyltransferase (Cds2); EC 2.7.7.41
6. CDP-DG(18:1(9Z)/22:5(7Z,10Z,13Z,16Z,19Z)) + Glycerol 3-phosphate => Cytidine monophosphate + PGP(18:1(9Z)/22:5(7Z,10Z,13Z,16Z,19Z)); catalyst: CDP-diacylglycerol--glycerol-3-phosphate 3-phosphatidyltransferase (Pgs1); EC 2.7.8.5
7. Water + PGP(18:1(9Z)/22:5(7Z,10Z,13Z,16Z,19Z)) => PG(18:1(9Z)/22:5(7Z,10Z,13Z,16Z,19Z)) + Phosphate; catalyst: Phosphatidylglycerophosphatase and protein-tyrosine phosphatase 1 (Ptpmt1)
8. CDP-DG(22:6(4Z,7Z,10Z,13Z,16Z,19Z)/18:1(11Z)) + PG(18:1(9Z)/22:5(7Z,10Z,13Z,16Z,19Z)) => Cytidine monophosphate + CL(18:1(9Z)/22:5(7Z,10Z,13Z,16Z,19Z)/22:6(4Z,7Z,10Z,13Z,16Z,19Z)/18:1(11Z)); catalyst: Cardiolipin synthase (CMP-forming) (Crls1)

Linked pathways:
Glycolysis via Dihydroxyacetone phosphate

Proteins:
Phosphatidate cytidylyltransferase (Cds2, G3V8W2); Phosphatidylglycerophosphatase and protein-tyrosine phosphatase 1 (Ptpmt1, G3V7B6); CDP-diacylglycerol--glycerol-3-phosphate 3-phosphatidyltransferase (Pgs1, D4A5W8); Cardiolipin synthase (CMP-forming) (Crls1, Q5U2V5); Glycerol-3-phosphate dehydrogenase [NAD(+)] (Gpd1l, D3ZAP9); Glycerol-3-phosphate acyltransferase 2, mitochondrial (Gpat2, D3ZI76); 1-acylglycerol-3-phosphate O-acyltransferase 1

Metabolites:
CDP-DG(18:1(9Z)/22:5(7Z,10Z,13Z,16Z,19Z)); CDP-DG(22:6(4Z,7Z,10Z,13Z,16Z,19Z)/18:1(11Z)); CL(18:1(9Z)/22:5(7Z,10Z,13Z,16Z,19Z)/22:6(4Z,7Z,10Z,13Z,16Z,19Z)/18:1(11Z)); Clupanodonoyl-CoA; Coenzyme A; Cytidine monophosphate; Cytidine triphosphate; Dihydroxyacetone phosphate; Glycerol 3-phosphate; Hydrogen Ion; LPA(18:1(9Z)/0:0); NAD; NADH; Oleoyl-CoA; PA(18:1(9Z)/22:5(7Z,10Z,13Z,16Z,19Z)); PG(18:1(9Z)/22:5(7Z,10Z,13Z,16Z,19Z)); PGP(18:1(9Z)/22:5(7Z,10Z,13Z,16Z,19Z)); Phosphate; Pyrophosphate; Water